Glycine, serine, alanine, and threonine metabolism in Streptococcus pneumoniae GA47751
Subsystem of AGORA2 Streptococcus pneumoniae GA47751, a genome-scale metabolic model of Streptococcus pneumoniae GA47751, version 2.01. It holds 12 reactions and 10 genes.

1. aspartate kinase, irreversible
   L-aspartate + ATP → 4-Phospho-L-aspartate + ADP  (cytosol)
   Genes: 760845.3.346.peg

2. aspartate-semialdehyde dehydrogenase, EC 1.2.1.11
   L-Aspartate 4-semialdehyde + NADP+ + phosphate ⇌ 4-Phospho-L-aspartate + H+ + NADPH  (cytosol)
   Genes: 760845.3.1049_2.peg

3. Choline sulfate sulfohydrolase, EC 3.1.6.6
   Choline sulfate + H2O → Choline + H+ + sulfate  (cytosol)
   Genes: SPAR104_RS11985

4. homoserine dehydrogenase (NADH), EC 1.1.1.3
   L-homoserine + NAD+ ⇌ L-Aspartate 4-semialdehyde + H+ + NADH  (cytosol)
   Genes: 760845.3.1380.peg

5. homoserine dehydrogenase (NADPH), EC 1.1.1.3
   L-homoserine + NADP+ ⇌ L-Aspartate 4-semialdehyde + H+ + NADPH  (cytosol)
   Genes: 760845.3.1380.peg

6. homoserine kinase, EC 2.7.1.39
   ATP + L-homoserine → ADP + H+ + O-phosphonato-L-homoserine(2-)  (cytosol)
   Genes: 760845.3.1379_6.peg

7. Threonine Synthase, EC 4.2.3.1
   H2O + O-phosphonato-L-homoserine(2-) → phosphate + L-threonine  (cytosol)
   Genes: 760845.3.2078.peg

8. L-Threonine Deaminase, EC 4.3.1.19
   L-threonine → 2-Oxobutanoate + Ammonium  (cytosol)
   Genes: 760845.3.384_1.peg

9. 3-Phospho-D-glycerateNAD+ 2-oxidoreductase, EC 1.1.1.95
   3-Phospho-D-glycerate + NAD+ ⇌ 3-phosphonatooxypyruvate(3-) + H+ + NADH  (cytosol)

10. Phosphoserine Transaminase, EC 2.6.1.52
   3-phosphonatooxypyruvate(3-) + L-glutamate → 2-Oxoglutarate + O-Phospho-L-serine  (cytosol)

11. Phosphoserine Phosphatase (L-Serine), EC 3.1.3.3
   H2O + O-Phospho-L-serine → phosphate + L-serine  (cytosol)
   Genes: 760845.3.1175_4.peg or 760845.3.1176_4.peg

12. Glycine Hydroxymethyltransferase, Reversible, EC 2.1.2.1
   L-serine + 5,6,7,8-Tetrahydrofolate ⇌ Glycine + H2O + 5,10-Methylenetetrahydrofolate  (cytosol)
   Genes: 760845.3.1057.peg